Nitrogen metabolism in Psychrobacter cryohalolentis
Subsystem of Psychrobacter_cryohalolentis_S24_bc20__testmultiplegenomes.RAST.fbamodel (TheMEMOLab/SalmonMicrobialGenomeAtlas_SMGA), a genome-scale metabolic model of Psychrobacter cryohalolentis. It holds 4 reactions and 5 genes.
The model file names no subsystems; reactions are grouped by the subsystem or pathway that their identifiers have in BiGG, VMH, KEGG or MetaCyc, so a group may be only a fragment of its pathway.

1. ammonium-hydroxide:NADP+ oxidoreductase (rxn00568_c0), EC 1.6.6.-, 1.7.1.15, 1.7.1.4
   3 NADH + 5 H+ + Nitrite => 2 H2O + 3 NAD + NH3  (cytosol_0)
   Genes: Psychrobacter_cryohalolentis_S24_bc20__testmultiplegenomes.RAST.CDS.1451 and Psychrobacter_cryohalolentis_S24_bc20__testmultiplegenomes.RAST.CDS.1456 and (Psychrobacter_cryohalolentis_S24_bc20__testmultiplegenomes.RAST.CDS.1452 or Psychrobacter_cryohalolentis_S24_bc20__testmultiplegenomes.RAST.CDS.1455)

2. carbonate hydro lyase carbon dioxide forming (rxn00102_c0), EC 4.2.1.1
   H+ + H2CO3 <=> H2O + CO2  (cytosol_0)
   Genes: Psychrobacter_cryohalolentis_S24_bc20__testmultiplegenomes.RAST.CDS.265

3. Nitrite reductase NADPH (rxn00569_c0), EC 1.7.1.4
   3 NADPH + 5 H+ + Nitrite => 2 H2O + 3 NADP + NH3  (cytosol_0)
   Genes: Psychrobacter_cryohalolentis_S24_bc20__testmultiplegenomes.RAST.CDS.1451 or (Psychrobacter_cryohalolentis_S24_bc20__testmultiplegenomes.RAST.CDS.1455 or Psychrobacter_cryohalolentis_S24_bc20__testmultiplegenomes.RAST.CDS.1452)

4. carbamate hydro-lyase (rxn05064_c0), EC 3.5.1.110, 4.2.1.104
   2 H+ + Carbamate => CO2 + NH3  (cytosol_0)
   Genes: unknown gene

Genes: Psychrobacter_cryohalolentis_S24_bc20__testmultiplegenomes.RAST.CDS.1451, Psychrobacter_cryohalolentis_S24_bc20__testmultiplegenomes.RAST.CDS.1456, Psychrobacter_cryohalolentis_S24_bc20__testmultiplegenomes.RAST.CDS.1452, Psychrobacter_cryohalolentis_S24_bc20__testmultiplegenomes.RAST.CDS.1455, Psychrobacter_cryohalolentis_S24_bc20__testmultiplegenomes.RAST.CDS.265